# Cardiolipin Biosynthesis CL(i-13:0/a-13:0/i-14:0/i-16:0) (SMP0055417, PW056334)

Organism: Homo sapiens
Category: Metabolite Pathway / Disease

## Description
Cardiolipin (CL) is an important component of the inner mitochondrial membrane where it constitutes about 20% of the total lipid composition. It is essential for the optimal function of numerous enzymes that are involved in mitochondrial energy metabolism. (Wikipedia) Cardiolipin biosynthesis occurs mainly in the mitochondria, but there also exists an alternative synthesis route for CDP-diacylglycerol that takes place in the endoplasmic reticulum. This second route may supplement this pathway. All membrane-localized enzymes are coloured dark green in the image. First, dihydroxyacetone phosphate (or glycerone phosphate) from glycolysis is used by the cytosolic enzyme glycerol-3-phosphate dehydrogenase [NAD(+)] to synthesize sn-glycerol 3-phosphate. Second, the mitochondrial outer membrane enzyme glycerol-3-phosphate acyltransferase esterifies an acyl-group to the sn-1 position of sn-glycerol 3-phosphate to form 1-acyl-sn-glycerol 3-phosphate (lysophosphatidic acid or LPA). Third, the enzyme 1-acyl-sn-glycerol-3-phosphate acyltransferase converts LPA into phosphatidic acid (PA or 1,2-diacyl-sn-glycerol 3-phosphate) by esterifying an acyl-group to the sn-2 position of the glycerol backbone. PA is then transferred to the inner mitochondrial membrane to continue cardiolipin synthesis. Fourth, magnesium-dependent phosphatidate cytidylyltransferase catalyzes the conversion of PA into CDP-diacylglycerol. Fifth, CDP-diacylglycerol--glycerol-3-phosphate 3-phosphatidyltransferase synthesizes phosphatidylglycerophosphate (PGP). Sixth, phosphatidylglycerophosphatase and protein-tyrosine phosphatase dephosphorylates PGP to form phosphatidylglycerol (PG). Last, cardiolipin synthase catalyzes the synthesis of cardiolipin by transferring a phosphatidyl group from a second CDP-diacylglycerol to PG. It requires a divalent metal cation cofactor. Newly synthesized cardiolipins undergo remodeling, a process carried out by the enzyme tafazzin. A mutated tafazzin gene disrupts this post-synthetic remodeling and causes Barth syndrome (BTHS), an X-linked human disease (PMID: 16973164). BTHS patients seem to lack acyl specificity and consequently, many potential cardiolipin species can exist (PMID: 16226238).

## Proteins
Phosphatidate cytidylyltransferase 2 (CDS2, O95674); Cardiolipin synthase (CRLS1, Q9UJA2); CDP-diacylglycerol--glycerol-3-phosphate 3-phosphatidyltransferase, mitochondrial (PGS1, Q32NB8); Glycerol-3-phosphate acyltransferase 1, mitochondrial (GPAM, Q9HCL2); Glycerol-3-phosphate dehydrogenase [NAD(+)], cytoplasmic (GPD1, P21695); Phosphatidylglycerophosphatase and protein-tyrosine phosphatase 1 (PTPMT1, Q8WUK0); 1-acyl-sn-glycerol-3-phosphate acyltransferase epsilon (AGPAT5, Q9NUQ2)

## Metabolites
Anteisotridecanoyl-CoA; CDP-DG(i-13:0/a-13:0); CDP-DG(i-14:0/i-16:0); CL(i-13:0/a-13:0/i-14:0/i-16:0); Coenzyme A; Cytidine monophosphate; Cytidine triphosphate; Dihydroxyacetone phosphate; Glycerol 3-phosphate; Hydrogen Ion; Isotridecanoyl-CoA; LPA(i-13:0/0:0); NAD; NADH; PA(i-13:0/a-13:0); PG(i-13:0/a-13:0); PGP(i-13:0/a-13:0); Phosphate; Pyrophosphate; Water

## Reactions and transport
1. NADH + Dihydroxyacetone phosphate + Hydrogen Ion => NAD + Glycerol 3-phosphate; catalyst: Glycerol-3-phosphate dehydrogenase [NAD(+)], cytoplasmic (GPD1)
2. Isotridecanoyl-CoA + Glycerol 3-phosphate => Coenzyme A + LPA(i-13:0/0:0); catalyst: Glycerol-3-phosphate acyltransferase 1, mitochondrial (GPAM)
3. Anteisotridecanoyl-CoA + LPA(i-13:0/0:0) => Coenzyme A + PA(i-13:0/a-13:0); catalyst: 1-acyl-sn-glycerol-3-phosphate acyltransferase epsilon (AGPAT5)
4. Cytidine triphosphate + PA(i-13:0/a-13:0) => CDP-DG(i-13:0/a-13:0) + Pyrophosphate; catalyst: Phosphatidate cytidylyltransferase 2 (CDS2); EC 2.7.7.41
5. CDP-DG(i-13:0/a-13:0) + Glycerol 3-phosphate => Cytidine monophosphate + PGP(i-13:0/a-13:0); catalyst: CDP-diacylglycerol--glycerol-3-phosphate 3-phosphatidyltransferase, mitochondrial (PGS1); EC 2.7.8.5
6. PGP(i-13:0/a-13:0) + Water => PG(i-13:0/a-13:0) + Phosphate; catalyst: Phosphatidylglycerophosphatase and protein-tyrosine phosphatase 1 (PTPMT1)
7. CDP-DG(i-14:0/i-16:0) + PG(i-13:0/a-13:0) => Cytidine monophosphate + CL(i-13:0/a-13:0/i-14:0/i-16:0); catalyst: Cardiolipin synthase (CRLS1)

## Linked pathways
Glycolysis via Dihydroxyacetone phosphate

## References
PMID 16678169, PMID 21173190, PMID 22409430, PMID 18238778, PMID 16460752, PMID 24549054, PMID 7772607, PMID 14702039, PMID 17974005